One subsystem of PS_utrecht_gapfilled_RCH2-D-Mannitol (NJPBioInfoProjects/bf768_final_project_psimiae_database), a genome-scale metabolic model of an organism or community that the file does not name: 3 reactions.
The model file names no subsystems; reactions are grouped by the subsystem or pathway that their identifiers have in BiGG, VMH, KEGG or MetaCyc, so a group may be only a fragment of its pathway.

- 2 H+ + UMP + N-Acetyl-D-glucosamine1-phosphate → UDP-N-acetylglucosamine + H2O in the cytosol. UDP-N-acetyl-D-glucosamine pyrophosphohydrolase (periplasm) (EC 3.6.1.45), no gene assigned.
- H2O + Glycerone-phosphate → Glycerone + Phosphate in the cytosol. Glycerone phosphate phosphohydrolase (alkaline optimum) (EC 3.1.3.1, 3.1.3.2), no gene assigned.
- D-Fructose → D-Glucose in the cytosol. D-glucose aldose-ketose-isomerase (EC 5.3.1.5), no gene assigned.

Subsystem: Alternate Carbon Metabolism